Butanoate metabolism in Clostridium pasteurianum DSM 525 ATCC 6013
Subsystem of EMBL GEMs Clostridium pasteurianum DSM 525 ATCC 6013, a genome-scale metabolic model of Clostridium pasteurianum DSM 525 ATCC 6013. It holds 6 reactions and 5 genes.
The model file names no subsystems; reactions are grouped by the subsystem or pathway that their identifiers have in BiGG, VMH, KEGG or MetaCyc, so a group may be only a fragment of its pathway.

1. R R  butanediol dehydrogenase, EC 1.1.1.4
   Nicotinamide adenine dinucleotide + R R 2 3 Butanediol <-> H+ + Nicotinamide adenine dinucleotide - reduced + R Acetoin  (cytosol)
   Genes: AQ983_RS09210

2. Acetoin dehydrogenase, EC 1.1.1.303
   Nicotinamide adenine dinucleotide + R Acetoin -> H+ + Nicotinamide adenine dinucleotide - reduced + Diacetyl  (cytosol)
   Genes: AQ983_RS03280

3. Acetoin dehydrogenase
   Nicotinamide adenine dinucleotide phosphate + R Acetoin -> H+ + Nicotinamide adenine dinucleotide phosphate - reduced + Diacetyl  (cytosol)
   Genes: AQ983_RS03280

4. Butyrate kinase, EC 2.7.2.7
   ATP + Butyrate (n-C4:0) -> ADP + Butanoyl phosphate  (cytosol)
   Genes: buk

5. Phosphate butyryltransferase, EC 2.3.1.19
   Butanoyl-CoA + Phosphate <-> Coenzyme A + Butanoyl phosphate  (cytosol)
   Genes: ptb

6. HCO3 equilibration reaction, EC 4.2.1.1
   CO2 + H2O <-> H+ + Bicarbonate  (cytosol)
   Genes: AQ983_RS12840 (can also be spontaneous)